A KEGG organism pathway
Organism: Eutypa lata (Eukaryotes > Fungi > Ascomycetes > Sordariomycetes)
Genes are placed on KEGG's reference pathway by orthology. The organism may not use every step.
Only part of this genome's gene assignments is listed here. (part 9 of 10)

[Further reactions]
- 5-Hydroxy-L-tryptophan <=> 5-Hydroxy-N-formylkynurenine. 5-Hydroxy-L-tryptophan + Oxygen <=> 5-Hydroxy-N-formylkynurenine (R02702, EC 1.13.11.52). Catalysed by indoleamine 2,3-dioxygenase: UCREL1_5860, UCREL1_7574, UCREL1_7759.
- 5-Hydroxy-N-formylkynurenine <=> 5-Hydroxykynurenine. 5-Hydroxy-N-formylkynurenine + H2O <=> 5-Hydroxykynurenine + Formate (R04911, EC 3.5.1.9). Catalysed by kynurenine formamidase: UCREL1_4377, UCREL1_7174.
- L-Noradrenaline <=> 3,4-Dihydroxymandelaldehyde. L-Noradrenaline + H2O + Oxygen <=> 3,4-Dihydroxymandelaldehyde + Ammonia + Hydrogen peroxide (R02532, EC 1.4.3.4). Catalysed by monoamine oxidase: UCREL1_684.
- 3,4-Dihydroxymandelaldehyde <=> L-Adrenaline. L-Adrenaline + H2O + Oxygen <=> 3,4-Dihydroxymandelaldehyde + Methylamine + Hydrogen peroxide (R02919, EC 1.4.3.4). Catalysed by monoamine oxidase: UCREL1_684.
- L-Metanephrine <=> 3-Methoxy-4-hydroxyphenylglycolaldehyde. L-Metanephrine + H2O + Oxygen <=> 3-Methoxy-4-hydroxyphenylglycolaldehyde + Hydrogen peroxide + Methylamine (R04894, EC 1.4.3.4). Catalysed by monoamine oxidase: UCREL1_684.
- 3,4-Dihydroxymandelaldehyde <=> 3,4-Dihydroxyphenylethyleneglycol. 3,4-Dihydroxyphenylethyleneglycol + NAD+ <=> 3,4-Dihydroxymandelaldehyde + NADH + H+ (R04880, EC 1.1.1.1). Catalysed by S-(hydroxymethyl)glutathione dehydrogenase / alcohol dehydrogenase: UCREL1_7949; alcohol dehydrogenase, propanol-preferring: UCREL1_3070, UCREL1_4727, UCREL1_8400, UCREL1_8906.
- L-Normetanephrine <=> 3-Methoxy-4-hydroxyphenylglycolaldehyde. L-Normetanephrine + H2O + Oxygen <=> 3-Methoxy-4-hydroxyphenylglycolaldehyde + Ammonia + Hydrogen peroxide (R04893, EC 1.4.3.4). Catalysed by monoamine oxidase: UCREL1_684.
- Creatinine <=> N-Methylhydantoin. Creatinine + H2O <=> N-Methylhydantoin + Ammonia (R02922, EC 3.5.4.21). Catalysed by cytosine/creatinine deaminase: UCREL1_10948.
- L-Glutamate 5-semialdehyde <=> L-Glutamate. L-Glutamate 5-semialdehyde + NAD+ + H2O <=> L-Glutamate + NADH + H+ (R00245, EC 1.2.1.88). Catalysed by 1-pyrroline-5-carboxylate dehydrogenase: UCREL1_10353, UCREL1_3286.
- 3'-Phosphoadenylyl sulfate <=> Adenylyl sulfate. 3'-Phosphoadenylyl sulfate + H2O <=> Adenylyl sulfate + Orthophosphate (R00508, EC 3.1.3.7). Catalysed by 3'(2'), 5'-bisphosphate nucleotidase: UCREL1_4556, UCREL1_6654.
- D-Galactose <=> D-Galactonate. D-Galactose + Oxygen + H2O <=> D-Galactonate + Hydrogen peroxide (R01098, EC 1.1.3.9). Catalysed by galactose oxidase: UCREL1_6073.
- Arabinan <=> L-Arabinose. Arabinan + H2O <=> Arabinan + L-Arabinose (R01762, EC 3.2.1.55). Catalysed by alpha-L-arabinofuranosidase: UCREL1_5634, UCREL1_8804.
- Lactose <=> alpha-D-Glucose + D-Galactose. Lactose + H2O <=> alpha-D-Glucose + D-Galactose (R01678, EC 3.2.1.23). Catalysed by beta-galactosidase: UCREL1_10059, UCREL1_4196, UCREL1_6628, UCREL1_8482.
- Raffinose <=> Sucrose. Raffinose + H2O <=> D-Galactose + Sucrose (R01103, EC 3.2.1.22). Catalysed by alpha-galactosidase: UCREL1_11714, UCREL1_2616, UCREL1_2743, UCREL1_3832, UCREL1_5451.
- Raffinose <=> Melibiose. Raffinose + H2O <=> Melibiose + D-Fructose (R02410, EC 3.2.1.26). Catalysed by beta-fructofuranosidase: UCREL1_1492.
- Melibiose <=> D-Glucose. Melibiose + H2O <=> D-Galactose + D-Glucose (R01101, EC 3.2.1.22). Catalysed by alpha-galactosidase: UCREL1_11714, UCREL1_2616, UCREL1_2743, UCREL1_3832, UCREL1_5451.
- Stachyose <=> D-Gal alpha 1->6D-Gal alpha 1->6D-Glucose. Stachyose + H2O <=> D-Gal alpha 1->6D-Gal alpha 1->6D-Glucose + D-Fructose (R03635, EC 3.2.1.26). Catalysed by beta-fructofuranosidase: UCREL1_1492.
- D-Gal alpha 1->6D-Gal alpha 1->6D-Glucose <=> D-Galactose. D-Gal alpha 1->6D-Gal alpha 1->6D-Glucose + H2O <=> D-Galactose + Melibiose (R05549, EC 3.2.1.22). Catalysed by alpha-galactosidase: UCREL1_11714, UCREL1_2616, UCREL1_2743, UCREL1_3832, UCREL1_5451.
- Raffinose <=> Stachyose. Stachyose + H2O <=> Raffinose + D-Galactose (R03634, EC 3.2.1.22). Catalysed by alpha-galactosidase: UCREL1_11714, UCREL1_2616, UCREL1_2743, UCREL1_3832, UCREL1_5451.
- 1-Alkyl-2-acylglycerol <=> 1-Alkyl-2-acylglycerophosphoethanolamine. CDP-ethanolamine + 1-Alkyl-2-acylglycerol <=> CMP + 1-Alkyl-2-acylglycerophosphoethanolamine (R06364, EC 2.7.8.1). Catalysed by ethanolaminephosphotransferase: UCREL1_10160, UCREL1_6240.
- sn-Glycerol 3-phosphate <=> Glycerol. sn-Glycerol 3-phosphate + H2O <=> Glycerol + Orthophosphate (R00841, EC 3.1.3.21). Catalysed by glycerol-1-phosphatase: UCREL1_9.
- sn-Glycerol 3-phosphate <=> Glycerone phosphate. sn-Glycerol 3-phosphate + NAD+ <=> Glycerone phosphate + NADH + H+ (R00842, EC 1.1.1.8). Catalysed by glycerol-3-phosphate dehydrogenase (NAD+): UCREL1_7293.
- sn-Glycerol 3-phosphate <=> Glycerol. ATP + Glycerol <=> ADP + sn-Glycerol 3-phosphate (R00847, EC 2.7.1.30). Catalysed by glycerol kinase: UCREL1_1012.
- sn-Glycerol 3-phosphate <=> Glycerone phosphate. sn-Glycerol 3-phosphate + FAD <=> Glycerone phosphate + FADH2 (R00848, EC 1.1.5.3). Catalysed by glycerol-3-phosphate dehydrogenase: UCREL1_934.
- 1-Acyl-sn-glycerol 3-phosphate <=> Acylglycerone phosphate. 1-Acyl-sn-glycerol 3-phosphate + NADP+ <=> Acylglycerone phosphate + NADPH + H+ (R02756, EC 1.1.1.101). Catalysed by 1-acylglycerone phosphate reductase: UCREL1_1145, UCREL1_17, UCREL1_2844, UCREL1_3563, UCREL1_5221, UCREL1_6665, UCREL1_8487, UCREL1_8908, UCREL1_9229, UCREL1_9885.
- O-Alkylglycerone phosphate <=> 1-Alkyl-sn-glycero-3-phosphate. 1-Alkyl-sn-glycero-3-phosphate + NADP+ <=> O-Alkylglycerone phosphate + NADPH + H+ (R04360, EC 1.1.1.101). Catalysed by 1-acylglycerone phosphate reductase: UCREL1_1145, UCREL1_17, UCREL1_2844, UCREL1_3563, UCREL1_5221, UCREL1_6665, UCREL1_8487, UCREL1_8908, UCREL1_9229, UCREL1_9885.
- 2-Acetyl-1-alkyl-sn-glycero-3-phosphocholine <=> 1-Organyl-2-lyso-sn-glycero-3-phosphocholine. Acetyl-CoA + 1-Organyl-2-lyso-sn-glycero-3-phosphocholine <=> CoA + 2-Acetyl-1-alkyl-sn-glycero-3-phosphocholine (R03437, EC 2.3.1.67). Catalysed by lysophospholipid acyltransferase: UCREL1_4905.
- 1-Organyl-2-lyso-sn-glycero-3-phosphocholine <=> 1-Radyl-2-acyl-sn-glycero-3-phosphocholine. 1-Radyl-2-acyl-sn-glycero-3-phosphocholine + H2O <=> 1-Organyl-2-lyso-sn-glycero-3-phosphocholine + Carboxylate (R07387, EC 3.1.1.4). Catalysed by TAG lipase / steryl ester hydrolase / phospholipase A2 / LPA acyltransferase: UCREL1_10929; cytosolic phospholipase A2: UCREL1_4421.
- 2-Acetyl-1-alkyl-sn-glycero-3-phosphocholine <=> 1-Organyl-2-lyso-sn-glycero-3-phosphocholine. 2-Acetyl-1-alkyl-sn-glycero-3-phosphocholine + H2O <=> 1-Organyl-2-lyso-sn-glycero-3-phosphocholine + Acetate (R04452, EC 3.1.1.47). Catalysed by platelet-activating factor acetylhydrolase: UCREL1_826, UCREL1_9836.
- 1,2-Diacyl-sn-glycerol <=> Triacylglycerol. Phospholipid + 1,2-Diacyl-sn-glycerol <=> Lysophospholipid + Triacylglycerol (R05333, EC 2.3.1.158). Catalysed by phospholipid:diacylglycerol acyltransferase: UCREL1_3852.
- N-Acetyl-D-glucosamine 6-phosphate <=> D-Glucosamine 6-phosphate. N-Acetyl-D-glucosamine 6-phosphate + H2O <=> D-Glucosamine 6-phosphate + Acetate (R02059, EC 3.5.1.25). Catalysed by N-acetylglucosamine-6-phosphate deacetylase: UCREL1_6234.
- cis-4-Hydroxy-D-proline <=> 1-Pyrroline-4-hydroxy-2-carboxylate. cis-4-Hydroxy-D-proline + Oxygen <=> 1-Pyrroline-4-hydroxy-2-carboxylate + Hydrogen peroxide (R04221, EC 1.4.3.3). Catalysed by D-amino-acid oxidase: UCREL1_11223, UCREL1_3739, UCREL1_4261, UCREL1_8274, UCREL1_8453.
- 3-(Methylthio)propanoate <=> 1,2-Dihydroxy-5-(methylthio)pent-1-en-3-one. 1,2-Dihydroxy-5-(methylthio)pent-1-en-3-one + Oxygen <=> 3-(Methylthio)propanoate + Formate + CO (R07363, EC 1.13.11.53). Catalysed by 1,2-dihydroxy-3-keto-5-methylthiopentene dioxygenase: UCREL1_4908.
- 1-Aminocyclopropane-1-carboxylate <=> 2-Oxobutanoate. 1-Aminocyclopropane-1-carboxylate + H2O <=> 2-Oxobutanoate + Ammonia (R00997, EC 3.5.99.7). Catalysed by 1-aminocyclopropane-1-carboxylate deaminase: UCREL1_11747.
- Ethylene oxide <=> Ethylene glycol. Ethylene oxide + H2O <=> Ethylene glycol (R05842, EC 3.3.2.10). Catalysed by soluble epoxide hydrolase / lipid-phosphate phosphatase: UCREL1_10468, UCREL1_2213, UCREL1_3351, UCREL1_9854.
- Methanol <=> Formaldehyde. Methanol + Oxygen <=> Formaldehyde + Hydrogen peroxide (R00608, EC 1.1.3.13). Catalysed by alcohol oxidase: UCREL1_1366, UCREL1_2684, UCREL1_2837, UCREL1_2912, UCREL1_5121, UCREL1_5231, UCREL1_6194.
- Phytic acid <=> D-myo-Inositol 1,2,4,5,6-pentakisphosphate. Phytic acid + H2O <=> D-myo-Inositol 1,2,4,5,6-pentakisphosphate + Orthophosphate (R03371, EC 3.1.3.8). Catalysed by 3-phytase: UCREL1_10252.
- Phytic acid <=> 1-Diphosinositol pentakisphosphate. ATP + Phytic acid <=> ADP + 1-Diphosinositol pentakisphosphate (R05799, EC 2.7.4.24). Catalysed by inositol-hexakisphosphate/diphosphoinositol-pentakisphosphate 1-kinase: UCREL1_11670.
- 5-PP-InsP5 <=> 1D-myo-Inositol 1,5-bis(diphosphate) 2,3,4,6-tetrakisphosphate. ATP + 5-PP-InsP5 <=> ADP + 1D-myo-Inositol 1,5-bis(diphosphate) 2,3,4,6-tetrakisphosphate (R08964, EC 2.7.4.24). Catalysed by inositol-hexakisphosphate/diphosphoinositol-pentakisphosphate 1-kinase: UCREL1_11670.
- Lactosylceramide <=> Globotriaosylceramide. H2O + Globotriaosylceramide <=> D-Galactose + Lactosylceramide (R05961, EC 3.2.1.22). Catalysed by alpha-galactosidase: UCREL1_11714, UCREL1_2616, UCREL1_2743, UCREL1_3832, UCREL1_5451.
- Globotriaosylceramide <=> Globoside. H2O + Globoside <=> N-Acetyl-D-galactosamine + Globotriaosylceramide (R05963, EC 3.2.1.52). Catalysed by hexosaminidase: UCREL1_10040, UCREL1_3031, UCREL1_4289.
- GM3 <=> GM2. GM2 + H2O <=> GM3 + N-Acetyl-D-galactosamine (R06004, EC 3.2.1.52). Catalysed by hexosaminidase: UCREL1_10040, UCREL1_3031, UCREL1_4289.
- Pectate <=> D-Galacturonate. Pectate + H2O <=> D-Galacturonate + Pectate (R01982, EC 3.2.1.15, 3.2.1.67). Catalysed by polygalacturonase: UCREL1_4457; galacturan 1,4-alpha-galacturonidase: UCREL1_2477, UCREL1_6687, UCREL1_7205, UCREL1_9714.
- Pectate <=> 4-(4-Deoxy-alpha-D-gluc-4-enuronosyl)-D-galacturonate. Pectate <=> 4-(4-Deoxy-alpha-D-gluc-4-enuronosyl)-D-galacturonate + Pectate (R02361, EC 4.2.2.2). Catalysed by pectate lyase: UCREL1_2675, UCREL1_4723, UCREL1_5308, UCREL1_6516, UCREL1_9093; pectate lyase: UCREL1_1231, UCREL1_7010, UCREL1_7310, UCREL1_8736.
- Phosphatidylethanolamine <=> Phosphatidate. Phosphatidylethanolamine + H2O <=> Ethanolamine + Phosphatidate (R02051, EC 3.1.4.4). Catalysed by phospholipase D1/2: UCREL1_3657, UCREL1_4151, UCREL1_4309.
- CDP-diacylglycerol <=> Phosphatidylglycerophosphate. CDP-diacylglycerol + sn-Glycerol 3-phosphate <=> CMP + Phosphatidylglycerophosphate (R01801, EC 2.7.8.5). Catalysed by CDP-diacylglycerol---glycerol-3-phosphate 3-phosphatidyltransferase: UCREL1_1412.
- Phosphatidylglycerophosphate <=> Phosphatidylglycerol. Phosphatidylglycerophosphate + H2O <=> Phosphatidylglycerol + Orthophosphate (R02029, EC 3.1.3.27). Catalysed by phosphatidylglycerophosphatase: UCREL1_8683.
- CDP-diacylglycerol + Phosphatidylglycerol <=> Cardiolipin. Phosphatidylglycerol + CDP-diacylglycerol <=> Cardiolipin + CMP (R02030, EC 2.7.8.41). Catalysed by cardiolipin synthase (CMP-forming): UCREL1_3123.
- D-Glucose 6-phosphate <=> D-Glucose. ATP + D-Glucose <=> ADP + D-Glucose 6-phosphate (R00299, EC 2.7.1.1). Catalysed by hexokinase: UCREL1_5434, UCREL1_8018, UCREL1_8535, UCREL1_9027.
- D-Glucose 6-phosphate <=> D-Fructose 6-phosphate (R00771, EC 5.3.1.9). Catalysed by glucose-6-phosphate isomerase: UCREL1_9305.
- D-Glucose 6-phosphate <=> 1D-myo-Inositol 3-phosphate (R07324, EC 5.5.1.4). Catalysed by myo-inositol-1-phosphate synthase: UCREL1_215.
- D-Ornithine <=> 5-Amino-2-oxopentanoic acid. D-Ornithine + H2O + Oxygen <=> 5-Amino-2-oxopentanoic acid + Ammonia + Hydrogen peroxide (R02457, EC 1.4.3.3). Catalysed by D-amino-acid oxidase: UCREL1_11223, UCREL1_3739, UCREL1_4261, UCREL1_8274, UCREL1_8453.
- D-Ornithine <=> D-Arginine. D-Arginine + H2O <=> D-Ornithine + Urea (R02458, EC 3.5.3.10). Catalysed by guanidinobutyrase / D-arginase: UCREL1_10083, UCREL1_2357, UCREL1_5678, UCREL1_7170.
- Lactosylceramide <=> Glucosylceramide. Lactosylceramide + H2O <=> Glucosylceramide + D-Galactose (R03355, EC 3.2.1.23). Catalysed by beta-galactosidase: UCREL1_10059, UCREL1_4196, UCREL1_6628, UCREL1_8482.
- Lactosylceramide sulfate <=> Gangliotriaosylceramide-II3 sulfate. Gangliotriaosylceramide-II3 sulfate + H2O <=> Lactosylceramide sulfate + N-Acetyl-D-galactosamine (R12963, EC 3.2.1.52). Catalysed by hexosaminidase: UCREL1_10040, UCREL1_3031, UCREL1_4289.
- Glutathione <=> Cys-Gly. Glutathione + H2O <=> Cys-Gly + L-Glutamate (R00494, EC 3.4.19.13). Catalysed by gamma-glutamyltranspeptidase / glutathione hydrolase: UCREL1_6974, UCREL1_8738, UCREL1_9922.
- Cys-Gly <=> Glycine + L-Cysteine. Cys-Gly + H2O <=> L-Cysteine + Glycine (R00899, EC 3.4.13.-). Catalysed by Cys-Gly metallodipeptidase DUG1: UCREL1_6690.
- Glutathione <=> (5-L-Glutamyl)-L-amino acid. Glutathione + L-Amino acid <=> Cys-Gly + (5-L-Glutamyl)-L-amino acid (R01262, EC 2.3.2.2). Catalysed by gamma-glutamyltranspeptidase / glutathione hydrolase: UCREL1_6974, UCREL1_8738, UCREL1_9922.
- Glutathione <=> R-S-Glutathione. RX + Glutathione <=> Halide + R-S-Glutathione (R03522, EC 2.5.1.18). Catalysed by glutathione S-transferase: UCREL1_10133, UCREL1_10965, UCREL1_1417, UCREL1_1946, UCREL1_199, UCREL1_2140, UCREL1_2171, UCREL1_2716, UCREL1_3002, UCREL1_3091, UCREL1_3782, UCREL1_3964, UCREL1_4264, UCREL1_500, UCREL1_5120, UCREL1_5386, UCREL1_5851, UCREL1_6907, UCREL1_8332, UCREL1_8452, UCREL1_9543.
- R-S-Glutathione <=> R-S-Cysteinylglycine. R-S-Glutathione + H2O <=> R-S-Cysteinylglycine + L-Glutamate (R03916, EC 2.3.2.2). Catalysed by gamma-glutamyltranspeptidase / glutathione hydrolase: UCREL1_6974, UCREL1_8738, UCREL1_9922.
- R-S-Cysteinylglycine <=> S-Substituted L-cysteine. R-S-Cysteinylglycine + H2O <=> S-Substituted L-cysteine + Glycine (R04951, EC 3.4.13.-). Catalysed by Cys-Gly metallodipeptidase DUG1: UCREL1_6690.
- Glutathione disulfide <=> Glutathione. 2 Glutathione + NADP+ <=> Glutathione disulfide + NADPH + H+ (R00115, EC 1.8.1.7). Catalysed by glutathione reductase (NADPH): UCREL1_11559.
- Glutathione <=> 5-Oxoproline + Cys-Gly. Glutathione <=> Cys-Gly + 5-Oxoproline (R11861, EC 4.3.2.7). Catalysed by glutathione-specific gamma-glutamylcyclotransferase: UCREL1_11230.
- Glutathione disulfide <=> Glutathione. 2 Glutathione + ROOH <=> Glutathione disulfide + H2O + ROH (R12578, EC 1.11.1.27). Catalysed by glutaredoxin/glutathione-dependent peroxiredoxin: UCREL1_10926.
- Dolichyl diphosphate <=> Dolichyl phosphate. Dolichyl diphosphate + H2O <=> Dolichyl phosphate + Orthophosphate (R01004, EC 3.6.1.43). Catalysed by dolichyldiphosphatase: UCREL1_1269.
- Nitroalkane <=> Nitrite. Ethylnitronate + Oxygen + Reduced FMN <=> Acetaldehyde + Nitrite + FMN + H2O (R00025, EC 1.13.12.16). Catalysed by nitronate monooxygenase: UCREL1_1620, UCREL1_6782.
- Peptide <=> L-Proline. Peptide + H2O <=> L-Proline + Peptide (R00135, EC 3.4.11.5). Catalysed by proline iminopeptidase: UCREL1_10837, UCREL1_3900.
- P1,P3-Bis(5'-adenosyl) triphosphate <=> ADP. P1,P3-Bis(5'-adenosyl) triphosphate + H2O <=> ADP + AMP (R00187, EC 3.6.1.29). Catalysed by bis(5'-adenosyl)-triphosphatase: UCREL1_5347.
- 4-Hydroxy-2-oxoglutarate <=> Glyoxylate. 4-Hydroxy-2-oxoglutarate <=> Pyruvate + Glyoxylate (R00470, EC 4.1.3.16). Catalysed by 4-hydroxy-2-oxoglutarate aldolase: UCREL1_1, UCREL1_10034, UCREL1_3023, UCREL1_4493, UCREL1_7875, UCREL1_8344, UCREL1_9767.
- L-Asparagine <=> L-Aspartate. L-Asparagine + H2O <=> L-Aspartate + Ammonia (R00485, EC 3.5.1.1). Catalysed by L-asparaginase: UCREL1_10378, UCREL1_1629, UCREL1_234, UCREL1_2354.
- Formamide <=> Ammonia. Formamide + H2O <=> Formate + Ammonia (R00524, EC 3.5.1.49). Catalysed by formamidase: UCREL1_2403.
- Nitrile <=> Ammonia. Nitrile + 2 H2O <=> Carboxylate + Ammonia (R00540, EC 3.5.5.1). Catalysed by nitrilase: UCREL1_1388, UCREL1_1936, UCREL1_6227, UCREL1_6936, UCREL1_9592.
- L-Asparagine <=> L-Aspartate. ATP + L-Aspartate + L-Glutamine + H2O <=> AMP + Diphosphate + L-Asparagine + L-Glutamate (R00578, EC 6.3.5.4). Catalysed by asparagine synthase (glutamine-hydrolysing): UCREL1_6286.
- ITP <=> IDP. ITP + H2O <=> IDP + Orthophosphate (R00719, EC 3.6.1.5). Catalysed by Golgi apyrase: UCREL1_4078.
- IDP <=> IMP. IDP + H2O <=> IMP + Orthophosphate (R00961, EC 3.6.1.5). Catalysed by Golgi apyrase: UCREL1_4078.
- ITP <=> IMP. ITP + H2O <=> IMP + Diphosphate (R00720, EC 3.6.1.66). Catalysed by XTP/dITP diphosphohydrolase: UCREL1_11593.
- ITP <=> IDP. ATP + IDP <=> ADP + ITP (R00722, EC 2.7.4.6). Catalysed by nucleoside-diphosphate kinase: UCREL1_10256.
- Ethanol <=> Acetaldehyde. Ethanol + NADP+ <=> Acetaldehyde + NADPH + H+ (R00746, EC 1.1.1.2). Catalysed by alcohol dehydrogenase (NADP+): UCREL1_10379, UCREL1_1649, UCREL1_2268, UCREL1_3804, UCREL1_4311, UCREL1_5217, UCREL1_5505, UCREL1_9851.
- Ethanol <=> Acetaldehyde. Ethanol + NAD+ <=> Acetaldehyde + NADH + H+ (R00754, EC 1.1.1.1). Catalysed by S-(hydroxymethyl)glutathione dehydrogenase / alcohol dehydrogenase: UCREL1_7949; alcohol dehydrogenase, propanol-preferring: UCREL1_3070, UCREL1_4727, UCREL1_8400, UCREL1_8906.
- 2-(alpha-Hydroxyethyl)thiamine diphosphate <=> Acetaldehyde. Acetaldehyde + Thiamin diphosphate <=> 2-(alpha-Hydroxyethyl)thiamine diphosphate (R00755, EC 4.1.1.1). Catalysed by pyruvate decarboxylase: UCREL1_6617, UCREL1_9694.
- D-Sorbitol <=> D-Fructose. D-Sorbitol + NAD+ <=> D-Fructose + NADH + H+ (R00875, EC 1.1.1.14). Catalysed by L-iditol 2-dehydrogenase: UCREL1_1118, UCREL1_1829, UCREL1_3960, UCREL1_9636.
- Dolichyl phosphate D-mannose <=> GDP-mannose + Dolichyl phosphate. GDP-mannose + Dolichyl phosphate <=> GDP + Dolichyl phosphate D-mannose (R01009, EC 2.4.1.83). Catalysed by dolichol-phosphate mannosyltransferase: UCREL1_11472; dolichol-phosphate mannosyltransferase subunit 3: UCREL1_2954.
- D-Ribose <=> D-Ribose 5-phosphate. ATP + D-Ribose <=> ADP + D-Ribose 5-phosphate (R01051, EC 2.7.1.15). Catalysed by ribokinase: UCREL1_10842, UCREL1_9425.
- ADP-ribose <=> D-Ribose 5-phosphate. ADP-ribose + H2O <=> AMP + D-Ribose 5-phosphate (R01054, EC 3.6.1.13, 3.6.1.-). Catalysed by ADP-ribose diphosphatase: UCREL1_5657, UCREL1_9386.
- Nicotinamide-beta-riboside <=> Nicotinamide. Nicotinamide-beta-riboside + H2O <=> Nicotinamide + D-Ribose (R01273, EC 3.2.2.3). Catalysed by uridine nucleosidase: UCREL1_10851.
- 2-Oxosuccinamate <=> Oxaloacetate. 2-Oxosuccinamate + H2O <=> Oxaloacetate + Ammonia (R00348, EC 3.5.1.3). Catalysed by omega-amidase: UCREL1_1928.
- Acyl-[acyl-carrier protein] <=> trans-2,3-Dehydroacyl-[acyl-carrier protein]. Acyl-[acyl-carrier protein] + NADP+ <=> trans-2,3-Dehydroacyl-[acyl-carrier protein] + NADPH + H+ (R01404, EC 1.3.1.-). Catalysed by fatty acid synthase subunit beta, fungi type: UCREL1_2864, UCREL1_3666; mitochondrial enoyl-[acyl-carrier protein] reductase / trans-2-enoyl-CoA reductase: UCREL1_7638.
- Formamide <=> Hydrogen cyanide. Formamide <=> Hydrogen cyanide + H2O (R01408, EC 4.2.1.66). Catalysed by cyanide hydratase: UCREL1_9031.
- 5-Methylcytosine <=> Thymine. 5-Methylcytosine + H2O <=> Thymine + Ammonia (R01411, EC 3.5.4.1). Catalysed by cytosine/creatinine deaminase: UCREL1_10948.
- 1,4-beta-D-Xylan <=> D-Xylose. D-Xylose + 1,4-beta-D-Xylan <=> 1,4-beta-D-Xylan + H2O (R01433, EC 3.2.1.37). Catalysed by xylan 1,4-beta-xylosidase: UCREL1_4702; xylan 1,4-beta-xylosidase: UCREL1_5643.
- D-Arabinono-1,4-lactone <=> Dehydro-D-arabinono-1,4-lactone. D-Arabinono-1,4-lactone + Oxygen <=> Dehydro-D-arabinono-1,4-lactone + Hydrogen peroxide (R02715, EC 1.1.3.37). Catalysed by D-arabinono-1,4-lactone oxidase: UCREL1_10706.
- D-Xylose <=> Xylitol. Xylitol + NADP+ <=> D-Xylose + NADPH + H+ (R01431, EC 1.1.1.307, 1.1.1.431). Catalysed by D-xylose reductase: UCREL1_14, UCREL1_6453.
- D-Xylose <=> Xylitol. Xylitol + NAD+ <=> D-Xylose + NADH + H+ (R09477, EC 1.1.1.307, 1.1.1.430). Catalysed by D-xylose reductase: UCREL1_14, UCREL1_6453.
- Deoxycytidine <=> dCMP. dCMP + H2O <=> Deoxycytidine + Orthophosphate (R01664, EC 3.1.3.5, 3.1.3.89). Catalysed by 5'/3'-nucleotidase: UCREL1_9925; 5'-deoxynucleotidase: UCREL1_6825.
- Pyridoxal <=> Pyridoxine. Pyridoxine + NADP+ <=> Pyridoxal + NADPH + H+ (R01708, EC 1.1.1.65). Catalysed by pyridoxine 4-dehydrogenase: UCREL1_10195, UCREL1_2696, UCREL1_4764, UCREL1_7979, UCREL1_9815.
- Pyridoxal <=> Pyridoxamine. Pyridoxamine + H2O + Oxygen <=> Pyridoxal + Ammonia + Hydrogen peroxide (R01710, EC 1.4.3.5). Catalysed by pyridoxamine 5'-phosphate oxidase: UCREL1_11456, UCREL1_6070.
- Pyridoxal <=> Pyridoxine. Pyridoxine + Oxygen <=> Pyridoxal + Hydrogen peroxide (R01711, EC 1.4.3.5). Catalysed by pyridoxamine 5'-phosphate oxidase: UCREL1_11456, UCREL1_6070.
- (R)-S-Lactoylglutathione <=> (R)-Lactate. (R)-S-Lactoylglutathione + H2O <=> Glutathione + (R)-Lactate (R01736, EC 3.1.2.6). Catalysed by hydroxyacylglutathione hydrolase: UCREL1_7192.
- O-Acetyl-L-homoserine <=> L-Homoserine. Acetyl-CoA + L-Homoserine <=> CoA + O-Acetyl-L-homoserine (R01776, EC 2.3.1.31). Catalysed by homoserine O-acetyltransferase/O-succinyltransferase: UCREL1_3866.
- Quinate <=> 3-Dehydroquinate. Quinate + NAD+ <=> 3-Dehydroquinate + NADH + H+ (R01872, EC 1.1.1.24). Catalysed by quinate dehydrogenase: UCREL1_1141, UCREL1_7618.
- ADP-ribose <=> alpha-D-Ribose 1-phosphate. ADP-ribose + H2O <=> alpha-D-Ribose 1-phosphate + AMP (R01885, EC 3.6.1.21). Catalysed by ADP-sugar diphosphatase: UCREL1_2814.
- D-Glucosamine <=> D-Glucosamine 6-phosphate. ATP + D-Glucosamine <=> ADP + D-Glucosamine 6-phosphate (R01961, EC 2.7.1.1). Catalysed by hexokinase: UCREL1_5434, UCREL1_8018, UCREL1_8535, UCREL1_9027.
- D-Glucosamine <=> D-Glucosaminide. D-Glucosamine + D-Glucosaminide <=> D-Glucosaminide + H2O (R01966, EC 3.2.1.165). Catalysed by exo-1,4-beta-D-glucosaminidase: UCREL1_5242.
- O-Acetyl-L-homoserine <=> L-Homocysteine. O-Acetyl-L-homoserine + Thiosulfate + Thioredoxin + H+ <=> L-Homocysteine + Sulfite + Thioredoxin disulfide + Acetate (R02026). Catalysed by cystathionine gamma-synthase: UCREL1_1871, UCREL1_3408.
- Imidazole-4-acetaldehyde <=> Imidazole-4-acetate. Imidazole-4-acetaldehyde + NAD+ + H2O <=> Imidazole-4-acetate + NADH + H+ (R04065, EC 1.2.1.3). Catalysed by aldehyde dehydrogenase (NAD+): UCREL1_10039, UCREL1_10809, UCREL1_1222, UCREL1_1407, UCREL1_1700, UCREL1_4526, UCREL1_4791, UCREL1_8113.
- N-Methylhistamine <=> Methylimidazole acetaldehyde. N-Methylhistamine + H2O + Oxygen <=> Methylimidazole acetaldehyde + Ammonia + Hydrogen peroxide (R04674, EC 1.4.3.4). Catalysed by monoamine oxidase: UCREL1_684.
- D-Mannitol 1-phosphate <=> D-Fructose 6-phosphate. D-Mannitol 1-phosphate + NAD+ <=> D-Fructose 6-phosphate + NADH + H+ (R00758, EC 1.1.1.17). Catalysed by mannitol-1-phosphate 5-dehydrogenase: UCREL1_9298.
- 5alpha-Pregnane-3,20-dione <=> Progesterone. 5alpha-Pregnane-3,20-dione + NADP+ <=> Progesterone + NADPH + H+ (R02208, EC 1.3.1.22). Catalysed by 3-oxo-5-alpha-steroid 4-dehydrogenase 1: UCREL1_10621.
- Arachidonate <=> Phosphatidylcholine. Phosphatidylcholine + H2O <=> 1-Acyl-sn-glycero-3-phosphocholine + Arachidonate (R01317, EC 3.1.1.4). Catalysed by TAG lipase / steryl ester hydrolase / phospholipase A2 / LPA acyltransferase: UCREL1_10929; cytosolic phospholipase A2: UCREL1_4421.
- 14,15-EET <=> 14,15-DHET. 14,15-EET + H2O <=> 14,15-DHET (R07108, EC 3.3.2.10). Catalysed by soluble epoxide hydrolase / lipid-phosphate phosphatase: UCREL1_10468, UCREL1_2213, UCREL1_3351, UCREL1_9854.
- 11,12-EET <=> 11,12-DHET. 11,12-EET + H2O <=> 11,12-DHET (R07109, EC 3.3.2.10). Catalysed by soluble epoxide hydrolase / lipid-phosphate phosphatase: UCREL1_10468, UCREL1_2213, UCREL1_3351, UCREL1_9854.
- 8,9-EET <=> 8,9-DHET. 8,9-EET + H2O <=> 8,9-DHET (R07110, EC 3.3.2.10). Catalysed by soluble epoxide hydrolase / lipid-phosphate phosphatase: UCREL1_10468, UCREL1_2213, UCREL1_3351, UCREL1_9854.
- 5,6-EET <=> 5,6-DHET. 5,6-EET + H2O <=> 5,6-DHET (R07111, EC 3.3.2.10). Catalysed by soluble epoxide hydrolase / lipid-phosphate phosphatase: UCREL1_10468, UCREL1_2213, UCREL1_3351, UCREL1_9854.
- Nicotinamide-beta-riboside <=> Nicotinamide D-ribonucleotide. Nicotinamide D-ribonucleotide + H2O <=> Nicotinamide-beta-riboside + Orthophosphate (R02323, EC 3.1.3.5). Catalysed by 5'/3'-nucleotidase: UCREL1_9925.
- Nicotinamide D-ribonucleotide <=> NAD+. NAD+ + H2O <=> AMP + Nicotinamide D-ribonucleotide (R00103, EC 3.6.1.22). Catalysed by NAD+ diphosphatase: UCREL1_4191.
- Nicotinamide D-ribonucleotide <=> NAD+. ATP + Nicotinamide D-ribonucleotide <=> Diphosphate + NAD+ (R00137, EC 2.7.7.1, 2.7.7.18). Catalysed by nicotinamide mononucleotide adenylyltransferase: UCREL1_5140; nicotinamide-nucleotide adenylyltransferase: UCREL1_521.
- Nicotinamide-beta-riboside <=> Nicotinamide D-ribonucleotide. ATP + Nicotinamide-beta-riboside <=> ADP + Nicotinamide D-ribonucleotide (R02324, EC 2.7.1.22). Catalysed by nicotinamide/nicotinate riboside kinase: UCREL1_4319.
- L-Rhamnofuranose <=> L-Rhamnono-1,4-lactone. L-Rhamnofuranose + NAD+ <=> L-Rhamnono-1,4-lactone + NADH + H+ (R03942, EC 1.1.1.173). Catalysed by L-rhamnose 1-dehydrogenase: UCREL1_2272, UCREL1_7808.
- L-Rhamnono-1,4-lactone <=> L-Rhamnonate. L-Rhamnono-1,4-lactone + H2O <=> L-Rhamnonate (R03772, EC 3.1.1.65). Catalysed by L-rhamnono-1,4-lactonase: UCREL1_7301.
- L-Rhamnonate <=> 2-Dehydro-3-deoxy-L-rhamnonate. L-Rhamnonate <=> 2-Dehydro-3-deoxy-L-rhamnonate + H2O (R03774, EC 4.2.1.90). Catalysed by L-rhamnonate dehydratase: UCREL1_7807.
- Deoxycytidine <=> Deoxyuridine. Deoxycytidine + H2O <=> Deoxyuridine + Ammonia (R02485, EC 3.5.4.5). Catalysed by cytidine deaminase: UCREL1_8156.
- Deoxyuridine <=> dUMP. dUMP + H2O <=> Deoxyuridine + Orthophosphate (R02102, EC 3.1.3.5, 3.1.3.89). Catalysed by 5'/3'-nucleotidase: UCREL1_9925; 5'-deoxynucleotidase: UCREL1_6825.
- Cinnamoyl-CoA <=> trans-Cinnamate. ATP + trans-Cinnamate + CoA <=> AMP + Diphosphate + Cinnamoyl-CoA (R02255, EC 6.2.1.12). Catalysed by 4-coumarate--CoA ligase: UCREL1_11009, UCREL1_8491.
- (R)-S-Lactoylglutathione <=> Methylglyoxal. (R)-S-Lactoylglutathione <=> Glutathione + Methylglyoxal (R02530, EC 4.4.1.5). Catalysed by lactoylglutathione lyase: UCREL1_2857, UCREL1_2972, UCREL1_8259.
- N-Trimethyl-2-aminoethylphosphonate <=> CMP-N-trimethyl-2-aminoethylphosphonate. CTP + N-Trimethyl-2-aminoethylphosphonate <=> Diphosphate + CMP-N-trimethyl-2-aminoethylphosphonate (R02590, EC 2.7.7.15). Catalysed by choline-phosphate cytidylyltransferase: UCREL1_10681.
- beta-D-Fructose 6-phosphate <=> alpha-D-Glucose 6-phosphate. alpha-D-Glucose 6-phosphate <=> beta-D-Fructose 6-phosphate (R02740, EC 5.3.1.9). Catalysed by glucose-6-phosphate isomerase: UCREL1_9305.
- 2-Deoxy-D-ribose 5-phosphate <=> D-Glyceraldehyde 3-phosphate. 2-Deoxy-D-ribose 5-phosphate <=> D-Glyceraldehyde 3-phosphate + Acetaldehyde (R01066, EC 4.1.2.4). Catalysed by deoxyribose-phosphate aldolase: UCREL1_11313.
- 2-Deoxy-D-ribose 5-phosphate <=> Deoxyribose. 2-Deoxy-D-ribose 5-phosphate + ADP <=> Deoxyribose + ATP (R02750, EC 2.7.1.15). Catalysed by ribokinase: UCREL1_10842, UCREL1_9425.
- 3-Oxoacyl-[acyl-carrier protein] <=> (3R)-3-Hydroxyacyl-[acyl-carrier protein]. (3R)-3-Hydroxyacyl-[acyl-carrier protein] + NADP+ <=> 3-Oxoacyl-[acyl-carrier protein] + NADPH + H+ (R02767, EC 1.1.1.100). Catalysed by 3-oxoacyl-[acyl-carrier protein] reductase: UCREL1_11155, UCREL1_9302, UCREL1_9775.
- XTP <=> Xanthosine 5'-phosphate. XTP + H2O <=> Xanthosine 5'-phosphate + Diphosphate (R02720, EC 3.6.1.66). Catalysed by XTP/dITP diphosphohydrolase: UCREL1_11593.
- 5-Hydroxyindoleacetaldehyde <=> Serotonin. Serotonin + H2O + Oxygen <=> 5-Hydroxyindoleacetaldehyde + Ammonia + Hydrogen peroxide (R02908, EC 1.4.3.4). Catalysed by monoamine oxidase: UCREL1_684.
- Pantetheine <=> Pantetheine 4'-phosphate. ATP + Pantetheine <=> ADP + Pantetheine 4'-phosphate (R02971, EC 2.7.1.33). Catalysed by type II pantothenate kinase: UCREL1_8320.
- Leukotriene B4 <=> Leukotriene A4. Leukotriene A4 + H2O <=> Leukotriene B4 (R03057, EC 3.3.2.6). Catalysed by leukotriene-A4 hydrolase: UCREL1_8972.

Name of this pathway: Metabolic pathways - Eutypa lata
KEGG pathway ela01100
